Escherichia coli str. K-12 substr. MG1655 (csbl/Jenior_RIPTiDe_2020): Transport, Outer Membrane Porin
Organism: Escherichia coli str. K-12 substr. MG1655
67 reactions and 7 genes.

- L-alanine-D-glutamate-meso-2,6-diaminoheptanedioate [extracellular space] -> L-alanine-D-glutamate-meso-2,6-diaminoheptanedioate [periplasm]. LalaDgluMdap (tripeptide) transport via diffusion (extracellular to periplasm), encoded by ompN [b1377] or phoE [b0241] or ompF [b0929] or ompC [b2215]. MetaNetX MNXR94971.
- Acetate [periplasm] -> Acetate [extracellular space]. Acetate transport via diffusion (extracellular to periplasm), encoded by ompN [b1377] or phoE [b0241] or ompF [b0929] or ompC [b2215]. Rhea 27814, 27815; MetaNetX MNXR95431.
- Adenine [extracellular space] <-> Adenine [periplasm]. Adenine transport via diffusion (extracellular to periplasm), encoded by ompN [b1377] or phoE [b0241] or ompF [b0929] or ompC [b2215]. MetaNetX MNXR95445.
- 2-Oxoglutarate [extracellular space] -> 2-Oxoglutarate [periplasm]. Alpha-ketoglutarate transport via diffusion (extracellular to periplasm), encoded by ompN [b1377] or phoE [b0241] or ompF [b0929] or ompC [b2215]. MetaNetX MNXR95663.
- D-Alanyl-D-alanine [periplasm] -> D-Alanyl-D-alanine [extracellular space]. D-alanyl-D-alanine (DalaDala) transport via diffusion (extracellular to periplasm), encoded by ompN [b1377] or phoE [b0241] or ompF [b0929] or ompC [b2215]. MetaNetX MNXR95679.
- L-Alanine [extracellular space] <-> L-Alanine [periplasm]. L-alanine transport via diffusion (extracellular to periplasm), encoded by ompN [b1377] or phoE [b0241] or ompF [b0929] or ompC [b2215]. MetaNetX MNXR95706.
- AMP [extracellular space] -> AMP [periplasm]. AMP transport via diffusion (extracellular to periplasm), encoded by ompN [b1377] or ompC [b2215] or ompF [b0929] or phoE [b0241]. MetaNetX MNXR95830.
- L-Arginine [extracellular space] -> L-Arginine [periplasm]. L-arginine transport via diffusion (extracellular to periplasm), encoded by ompN [b1377] or phoE [b0241] or ompF [b0929] or ompC [b2215]. Rhea 32143, 32144; MetaNetX MNXR95951.
- L-Asparagine [extracellular space] -> L-Asparagine [periplasm]. L-asparagine transport via diffusion (extracellular to periplasm), encoded by ompN [b1377] or phoE [b0241] or ompF [b0929] or ompC [b2215]. MetaNetX MNXR96069.
- Biotin [extracellular space] -> Biotin [periplasm]. Biotin transport via diffusion (extracellular to periplasm), encoded by phoE [b0241] or ompC [b2215] or ompN [b1377] or ompF [b0929]. Rhea 28458, 28459; MetaNetX MNXR96333.
- Calcium [extracellular space] -> Calcium [periplasm]. Calcium (Ca+2) transport via diffusion (extracellular to periplasm) (EC 3.6.3.8), encoded by ompN [b1377] or phoE [b0241] or ompF [b0929] or ompC [b2215]. Rhea 29671, 29672; MetaNetX MNXR96436.
- Citrate [periplasm] -> Citrate [extracellular space]. Citrate transport via diffusion (extracellular to periplasm), encoded by ompN [b1377] or phoE [b0241] or ompF [b0929] or ompC [b2215]. Rhea 33183, 33184; MetaNetX MNXR96756.
- Chloride [extracellular space] -> Chloride [periplasm]. Chloride (Cl-1) transport via diffusion (extracellular to periplasm), encoded by ompN [b1377] or phoE [b0241] or ompF [b0929] or ompC [b2215]. Rhea 29823, 29824; MetaNetX MNXR96797.
- CO2 [extracellular space] <-> CO2 [periplasm]. CO2 transport via diffusion (extracellular to periplasm), encoded by ompN [b1377] or phoE [b0241] or ompF [b0929] or ompC [b2215]. MetaNetX MNXR96810.
- Co2+ [extracellular space] -> Co2+ [periplasm]. Cobalt (Co+2) transport via diffusion (extracellular to periplasm), encoded by ompN [b1377] or phoE [b0241] or ompF [b0929] or ompC [b2215]. Rhea 28578, 28579; MetaNetX MNXR96821.
- Copper [extracellular space] <-> Copper [periplasm]. Copper (Cu+2) transport via diffusion (extracellular to periplasm), encoded by ompF [b0929] or ompC [b2215] or phoE [b0241] or ompN [b1377]. Rhea 28703, 28704; MetaNetX MNXR96951.
- Cu+ [extracellular space] <-> Cu+ [periplasm]. Copper (Cu+1) transport via diffusion (extracellular to periplasm), encoded by ompN [b1377] or phoE [b0241] or ompF [b0929] or ompC [b2215]. MetaNetX MNXR96954.
- L-Cysteine [extracellular space] -> L-Cysteine [periplasm]. L-cysteine transport via diffusion (extracellular to periplasm), encoded by ompN [b1377] or phoE [b0241] or ompF [b0929] or ompC [b2215]. Rhea 29655, 29656; MetaNetX MNXR97029.
- Cytidine [extracellular space] -> Cytidine [periplasm]. Cytidine transport via diffusion (extracellular to periplasm), encoded by ompN [b1377] or phoE [b0241] or ompF [b0929] or ompC [b2215]. MetaNetX MNXR97043.
- DAMP [extracellular space] -> DAMP [periplasm]. DAMP transport via diffusion (extracellular to periplasm), encoded by ompN [b1377] or phoE [b0241] or ompF [b0929] or ompC [b2215]. MetaNetX MNXR97136.
- Ethanolamine [extracellular space] -> Ethanolamine [periplasm]. Ethanolamine transport via diffusion (extracellular), encoded by ompN [b1377] or phoE [b0241] or ompF [b0929] or ompC [b2215]. Rhea 32747, 32748; MetaNetX MNXR97974.
- Fe2+ [extracellular space] -> Fe2+ [periplasm]. Iron (II) transport via diffusion (extracellular to periplasm), encoded by ompN [b1377] or phoE [b0241] or ompF [b0929] or ompC [b2215]. Rhea 28486, 28487; MetaNetX MNXR99505.
- Formate [periplasm] -> Formate [extracellular space]. Formate transport via diffusion (extracellular to periplasm), encoded by ompN [b1377] or phoE [b0241] or ompF [b0929] or ompC [b2215]. Rhea 29679, 29680; MetaNetX MNXR99620.
- D-Glucose 6-phosphate [extracellular space] -> D-Glucose 6-phosphate [periplasm]. Glucose 6-phosphate transport via diffusion (extracellular to periplasm), encoded by ompN [b1377] or phoE [b0241] or ompF [b0929] or ompC [b2215]. MetaNetX MNXR99915.
- D-Glucosamine 6-phosphate [extracellular space] -> D-Glucosamine 6-phosphate [periplasm]. D-glucosamine 6-phosphate transport via diffusion (extracellular to periplasm), encoded by ompN [b1377] or phoE [b0241] or ompF [b0929] or ompC [b2215]. MetaNetX MNXR100031.
- Glycolate [periplasm] -> Glycolate [extracellular space]. Glycolate transport via diffusion (extracellular to periplasm), encoded by ompN [b1377] or phoE [b0241] or ompF [b0929] or ompC [b2215]. Rhea 29447, 29448; MetaNetX MNXR100333.
- Glycerol [periplasm] -> Glycerol [extracellular space]. Glycerol transport via diffusion (extracellular to periplasm), encoded by ompN [b1377] or phoE [b0241] or ompF [b0929] or ompC [b2215]. Rhea 29675, 29676; MetaNetX MNXR100343.
- Reduced glutathione [extracellular space] -> Reduced glutathione [periplasm]. Glutathione transport via diffusion (extracellular to periplasm), encoded by ompN [b1377] or phoE [b0241] or ompF [b0929] or ompC [b2215]. MetaNetX MNXR100449.
- H2O [extracellular space] <-> H2O [periplasm]. H2O transport via diffusion (extracellular to periplasm), encoded by ompN [b1377] or phoE [b0241] or ompL [b3875] or spontaneous or ompA [b0957] or ompC [b2215] or ompG [b1319] or ompF [b0929]. Rhea 29667, 29668; MetaNetX MNXR98641.
- L-Histidine [extracellular space] -> L-Histidine [periplasm]. L-histidine transport via diffusion (extracellular to periplasm), encoded by ompN [b1377] or phoE [b0241] or ompF [b0929] or ompC [b2215]. MetaNetX MNXR100649.
- Hypoxanthine [extracellular space] <-> Hypoxanthine [periplasm]. Hypoxanthine transport via diffusion (extracellular to periplasm), encoded by ompN [b1377] or phoE [b0241] or ompF [b0929] or ompC [b2215]. MetaNetX MNXR100749.
- H+ [extracellular space] <-> H+ [periplasm]. Proton transport via diffusion (extracellular to periplasm), encoded by ompC [b2215] or ompF [b0929] or ompN [b1377] or phoE [b0241]. Rhea 34979, 34980; MetaNetX MNXR100765.
- Potassium [extracellular space] -> Potassium [periplasm]. Potassium transport via diffusion (extracellular to periplasm), encoded by ompN [b1377] or phoE [b0241] or ompF [b0929] or ompC [b2215]. Rhea 29463, 29464; MetaNetX MNXR100950.
- L-Leucine [extracellular space] -> L-Leucine [periplasm]. L-leucine transport via diffusion (extracellular to periplasm), encoded by ompN [b1377] or phoE [b0241] or ompF [b0929] or ompC [b2215]. MetaNetX MNXR101057.
- Lipoate [extracellular space] -> Lipoate [periplasm]. Lipoate transport via diffusion (extracellular to periplasm), encoded by ompF [b0929] or ompN [b1377] or ompC [b2215] or phoE [b0241]. Rhea 29755, 29756; MetaNetX MNXR101092.
- L-Lysine [extracellular space] -> L-Lysine [periplasm]. L-lysine transport via diffusion (extracellular to periplasm), encoded by ompN [b1377] or phoE [b0241] or ompF [b0929] or ompC [b2215]. MetaNetX MNXR101269.
- L-Malate [extracellular space] -> L-Malate [periplasm]. Malate transport via diffusion (extracellular to periplasm), encoded by ompN [b1377] or phoE [b0241] or ompF [b0929] or ompC [b2215]. MetaNetX MNXR101367.
- L-Methionine Sulfoxide [extracellular space] -> L-Methionine Sulfoxide [periplasm]. L-methionine S-oxide diffusion (extracellular), encoded by ompN [b1377] or phoE [b0241] or ompF [b0929] or ompC [b2215]. MetaNetX MNXR101483.
- Magnesium [extracellular space] -> Magnesium [periplasm]. Magnesium (Mg+2) transport via diffusion (extracellular to periplasm), encoded by ompN [b1377] or phoE [b0241] or ompF [b0929] or ompC [b2215]. Rhea 29827, 29828; MetaNetX MNXR101507.
- S-Methyl-L-methionine [extracellular space] -> S-Methyl-L-methionine [periplasm]. S-methyl-L-methionine transport via diffusion (extracellular to periplasm), encoded by ompN [b1377] or phoE [b0241] or ompF [b0929] or ompC [b2215]. MetaNetX MNXR101659.
- Manganese [extracellular space] -> Manganese [periplasm]. Manganese (Mn+2) transport via diffusion (extracellular to periplasm), encoded by ompN [b1377] or phoE [b0241] or ompF [b0929] or ompC [b2215]. Rhea 28699, 28700; MetaNetX MNXR101670.
- Molybdate [extracellular space] -> Molybdate [periplasm]. Molybdate transport via diffusion (extracellular to periplasm), encoded by ompN [b1377] or phoE [b0241] or ompF [b0929] or ompC [b2215]. Rhea 34907, 34908; MetaNetX MNXR101690.
- Ammonium [extracellular space] <-> Ammonium [periplasm]. Ammonia transport via diffusion (extracellular to periplasm), encoded by ompN [b1377] or phoE [b0241] or ompF [b0929] or ompC [b2215]. Rhea 28747, 28748; MetaNetX MNXR101950.
- Nickel [extracellular space] -> Nickel [periplasm]. Nickel transport via diffusion (extracellular to periplasm), encoded by ompN [b1377] or phoE [b0241] or ompF [b0929] or ompC [b2215]. Rhea 29831, 29832; MetaNetX MNXR101958.
- NMN [extracellular space] -> NMN [periplasm]. NMN transport via diffusion (extracellular to periplasm), encoded by ompN [b1377] or phoE [b0241] or ompF [b0929] or ompC [b2215]. Rhea 28482, 28483; MetaNetX MNXR101972.
- Nitrite [extracellular space] -> Nitrite [periplasm]. Nitrite transport via diffusion (extracellular to periplasm), encoded by ompN [b1377] or phoE [b0241] or ompF [b0929] or ompC [b2215]. Rhea 28983, 28984; MetaNetX MNXR101912.
- O2 [extracellular space] -> O2 [periplasm]. Oxygen transport via diffusion (extracellular to periplasm), encoded by ompN [b1377] or phoE [b0241] or ompF [b0929] or ompC [b2215]. MetaNetX MNXR102090.
- L-Phenylalanine [extracellular space] -> L-Phenylalanine [periplasm]. L-phenylalanine transport via diffusion (extracellular to periplasm), encoded by ompN [b1377] or phoE [b0241] or ompF [b0929] or ompC [b2215]. Rhea 27950, 27951; MetaNetX MNXR102637.
- (R)-Pantothenate [extracellular space] -> (R)-Pantothenate [periplasm]. Pantothenate transport via diffusion (extracellular to periplasm), encoded by ompN [b1377] or phoE [b0241] or ompF [b0929] or ompC [b2215]. Rhea 34975, 34976; MetaNetX MNXR103051.
- L-Proline [extracellular space] -> L-Proline [periplasm]. L-proline transport via diffusion (extracellular to periplasm), encoded by phoE [b0241] or ompN [b1377] or ompC [b2215] or ompF [b0929]. MetaNetX MNXR103213.
- Putrescine [extracellular space] -> Putrescine [periplasm]. Putrescine transport via diffusion (extracellular to periplasm), encoded by ompN [b1377] or phoE [b0241] or ompF [b0929] or ompC [b2215]. MetaNetX MNXR103339.
- Pyridoxal [extracellular space] -> Pyridoxal [periplasm]. Pyridoxal transport via diffusion (extracellular), encoded by ompN [b1377] or ompC [b2215] or ompF [b0929] or phoE [b0241]. Rhea 28462, 28463; MetaNetX MNXR103370.
- Pyruvate [extracellular space] <-> Pyruvate [periplasm]. Pyruvate transport via diffusion (extracellular to periplasm), encoded by ompN [b1377] or phoE [b0241] or ompF [b0929] or ompC [b2215]. MetaNetX MNXR103384.
- L-Serine [extracellular space] -> L-Serine [periplasm]. L-serine transport via diffusion (extracellular to periplasm), encoded by ompN [b1377] or phoE [b0241] or ompF [b0929] or ompC [b2215]. Rhea 35031, 35032; MetaNetX MNXR104354.
- Shikimate [extracellular space] -> Shikimate [periplasm]. Shikimate transport via diffusion (extracellular to periplasm), encoded by ompN [b1377] or phoE [b0241] or ompF [b0929] or ompC [b2215]. MetaNetX MNXR104394.
- Sulfate [extracellular space] -> Sulfate [periplasm]. Sulfate transport via diffusion (extracellular to periplasm), encoded by ompN [b1377] or phoE [b0241] or ompF [b0929] or ompC [b2215]. Rhea 34983, 34984; MetaNetX MNXR104469.
- Spermidine [extracellular space] -> Spermidine [periplasm]. Spermidine transport via diffusion (extracellular to periplasm), encoded by ompN [b1377] or phoE [b0241] or ompF [b0929] or ompC [b2215]. Rhea 35039, 35040; MetaNetX MNXR104495.
- Succinate [periplasm] -> Succinate [extracellular space]. Succinate transport via diffusion (extracellular to periplasm), encoded by ompN [b1377] or phoE [b0241] or ompF [b0929] or ompC [b2215]. MetaNetX MNXR104619.
- Thymidine [extracellular space] -> Thymidine [periplasm]. Thymidine transport via diffusion (extracellular to periplasm), encoded by ompN [b1377] or phoE [b0241] or ompF [b0929] or ompC [b2215]. MetaNetX MNXR104821.
- Thiamin [extracellular space] -> Thiamin [periplasm]. Thiamine transport via diffusion (extracellular to periplasm), encoded by ompN [b1377] or phoE [b0241] or ompF [b0929] or ompC [b2215]. Rhea 34919, 34920; MetaNetX MNXR104831.
- L-Threonine [extracellular space] -> L-Threonine [periplasm]. L-threonine transport via diffusion (extracellular to periplasm), encoded by ompN [b1377] or phoE [b0241] or ompF [b0929] or ompC [b2215]. Rhea 35019, 35020; MetaNetX MNXR104852.
- L-Tryptophan [extracellular space] -> L-Tryptophan [periplasm]. L-tryptophan transport via diffusion (extracellular to periplasm), encoded by ompN [b1377] or phoE [b0241] or ompF [b0929] or ompC [b2215]. MetaNetX MNXR104949.
- L-Tyrosine [extracellular space] -> L-Tyrosine [periplasm]. L-tyrosine transport via diffusion (extracellular to periplasm), encoded by ompN [b1377] or phoE [b0241] or ompF [b0929] or ompC [b2215]. MetaNetX MNXR105002.
- UMP [extracellular space] -> UMP [periplasm]. UMP transport via diffusion (extracellular to periplasm), encoded by ompC [b2215] or ompF [b0929] or ompN [b1377] or phoE [b0241]. Rhea 27926, 27927; MetaNetX MNXR105127.
- Xanthine [periplasm] -> Xanthine [extracellular space]. Xanthine transport via diffusion (extracellular to periplasm), encoded by ompN [b1377] or phoE [b0241] or ompF [b0929] or ompC [b2215]. MetaNetX MNXR105226.
- Xanthosine [extracellular space] -> Xanthosine [periplasm]. Xanthosine transport via diffusion (extracellular to periplasm), encoded by ompN [b1377] or phoE [b0241] or ompF [b0929] or ompC [b2215]. MetaNetX MNXR105247.
- Zinc [extracellular space] -> Zinc [periplasm]. Zinc (Zn+2) transport via diffusion (extracellular to periplasm), encoded by ompN [b1377] or phoE [b0241] or ompF [b0929] or ompC [b2215]. Rhea 29351, 29352; MetaNetX MNXR105280.